One subsystem of AGORA2 Cutibacterium acnes HL044PA1, a genome-scale metabolic model of Cutibacterium acnes HL044PA1, version 2.01: 12 reactions and 9 genes.

reaction | equation | compartment | EC | gene rule | PMID
3,4-Dihydroxy-2-butanone-4-phosphate synthase | D-ribulose 5-phosphate(2-) -> 3,4-dihydroxy-2-butanone 4-phosphate + Formate + H+ | cytosol | 4.1.99.12 | 765109.3.2723_6.peg | -
riboflavin synthase | 4-(1-D-Ribitylamino)-5-aminouracil + 3,4-dihydroxy-2-butanone 4-phosphate -> 6,7-Dimethyl-8-(1-D-ribityl)lumazine + 2 H2O + phosphate | cytosol | 2.5.1.9 | 765109.3.2722_9.peg | -
riboflavin synthase | 2 6,7-Dimethyl-8-(1-D-ribityl)lumazine -> 4-(1-D-Ribitylamino)-5-aminouracil + Riboflavin | cytosol | 2.5.1.9 | 765109.3.2724_10.peg | -
Riboflavin Kinase | ATP + Riboflavin -> ADP + FMN + H+ | cytosol | 2.7.1.26 | 765109.3.29_17_19.peg | -
FMN Adenylyltransferase | ATP + FMN + H+ -> FAD + Diphosphate | cytosol | 2.7.7.2 | 765109.3.29_17_19.peg | -
diaminohydroxyphosphoribosylaminopryrimidine deaminase (25drapp) | 2,5-Diamino-6-(ribosylamino)-4-(3H)-pyrimidinone 5-phosphate + H2O + H+ -> 5-Amino-6-(5-phosphoribosylamino)uracil + Ammonium | cytosol | 3.5.4.26 | 765109.3.2725_2_5.peg | -
5-amino-6-(5-phosphoribosylamino)uracil reductase | 5-Amino-6-(5-phosphoribosylamino)uracil + H+ + NADPH -> 5-Amino-6-(5-phosphoribitylamino)uracil + NADP+ | cytosol | 1.1.1.193 | 765109.3.2725_2_5.peg | -
Ferroxidase | 4 Fe2+ + 4 H+ + O2 -> 4 Fe3+ + 2 H2O | cytosol | 1.16.3.1 | HMPREF9607_RS04740 | -
GTP cyclohydrolase II | GTP + 3 H2O -> 2,5-Diamino-6-hydroxy-4-(5-phosphoribosylamino)-pyrimidine + Formate + 2 H+ + Diphosphate | cytosol | 3.5.4.25 | 765109.3.2723_6.peg | -
diaminohydroxyphosphoribosylaminopyrimidine deaminase | 2,5-Diamino-6-hydroxy-4-(5-phosphoribosylamino)-pyrimidine + H2O + H+ -> 5-Amino-6-(5-phosphoribosylamino)uracil + Ammonium | cytosol | 3.5.4.26 | HMPREF9607_RS12500 and HMPREF9607_RS12500 | -
GTP diphosphokinase | ATP + GTP -> AMP + Guanosine 3-diphosphate 5-triphosphate + H+ | cytosol | 2.7.6.5 | HMPREF9607_RS10630 | -
5-Nucleotidase (dTMP) | H2O + NMN -> phosphate + N-Ribosylnicotinamide | cytosol | 3.1.3.35, 3.1.3.5, 3.1.3.89 | HMPREF9607_RS13210 | -

Subsystem: Vitamin B2 metabolism